Path2Models BMID000000141481: Steroid degradation
Organism: Gardnerella vaginalis (strain ATCC 14019 / 317)
6 reactions.
The model assigns no subsystems; reactions are grouped by the KEGG pathway of their KEGG reaction, so a group may be only a fragment of its pathway. Arrows are two-way because the pipeline did not curate directions.

- H2O + 3-Hydroxy-5,9,17-trioxo-4,5:9,10-disecoandrosta-1(10),2-dien-4-oate <=> H(+) + 2-Hydroxy-cis-hex-2,4-dienoate + 9,17-dioxo-1,2,3,4,10,19-hexanorandrostan-5-oate in the intracellular. 4,5:9,10-diseco-3-hydroxy-5,9,17-trioxoandrosta-1(10),2-diene-4-oate hydrolase ( (2Z,4Z)-2-hydroxyhexa-2,4-dienoate-forming) (EC 3.7.1.17), no gene assigned.
- H(+) + 3-Hydroxy-5,9,17-trioxo-4,5:9,10-disecoandrosta-1(10),2-dien-4-oate <=> 3,4-dihydroxy-9,10-secoandrosta-1,3,5(10)-triene-9,17-dione + dioxygen in the intracellular. 3,4-Dihydroxy-9,10-secoandrosta-1,3,5(10)-triene-9,17-dione:oxygen 4,5-oxidoreductase (decyclizing) (EC 1.13.11.25), no gene assigned.
- H(+) + H2O + 3,4-dihydroxy-9,10-secoandrosta-1,3,5(10)-triene-9,17-dione + flavin mononucleotide <=> FMNH2 + dioxygen + 3-hydroxy-9,10-secoandrosta-1,3,5(10)-triene-9,17-dione in the intracellular. 3-hydroxy-9,10-secoandrosta-1,3,5(10)-triene-9,17-dione,FMNH2:oxygen oxidoreductase (EC 1.14.14.12), no gene assigned.
- 3-hydroxy-9,10-secoandrosta-1,3,5(10)-triene-9,17-dione <=> 9alpha-hydroxyandrosta-1,4-diene-3,17-dione in the intracellular. R09885, no gene assigned.
- H2O + 9alpha-hydroxyandrosta-1,4-diene-3,17-dione + NAD(+) <=> H(+) + NADH(2-) + androsta-1,4-diene-3,17-dione + dioxygen in the intracellular. androsta-1,4-diene-3,17-dione,NADH:oxygen oxidoreductase (9alpha-hydroxylating) (EC 1.14.13.142), no gene assigned.
- androstenedione + an oxidized electron acceptor <=> AH2 + androsta-1,4-diene-3,17-dione in the intracellular. androstenedione:acceptor Delta1-oxidoreductase (EC 1.3.99.4), no gene assigned.